Pathway: Biosynthesis of secondary metabolites - Rhizobium laguerreae (part 1 of 3)
KEGG pathway rlw01110
Organism: Rhizobium laguerreae (Prokaryotes > Bacteria > Alphaproteobacteria > Rhizobium)
The steps and any description are KEGG's general ones. This genome's genes are matched to them by orthology.
Class: Pathway map

## Valine/isoleucine biosynthesis, pyruvate => valine / 2-oxobutanoate => isoleucine (module M00019, complete in this genome)
1) Pyruvate <=> (S)-2-Acetolactate. (S)-2-Acetolactate + CO2 <=> 2 Pyruvate (R00226, EC 2.2.1.6). Catalysed by acetolactate synthase I/II/III large subunit: ilvB (RlegWSM1455_09940), RlegWSM1455_14045, RlegWSM1455_14530, RlegWSM1455_23320, RlegWSM1455_24880, RlegWSM1455_27805, RlegWSM1455_28745; acetolactate synthase I/III small subunit: ilvN (RlegWSM1455_14040).
2) (S)-2-Acetolactate <=> 3-Hydroxy-3-methyl-2-oxobutanoic acid (R05071, EC 1.1.1.86). Catalysed by ketol-acid reductoisomerase: ilvC (RlegWSM1455_13835).
3) 3-Hydroxy-3-methyl-2-oxobutanoic acid <=> (R)-2,3-Dihydroxy-3-methylbutanoate. (R)-2,3-Dihydroxy-3-methylbutanoate + NADP+ <=> 3-Hydroxy-3-methyl-2-oxobutanoic acid + NADPH + H+ (R04440, EC 1.1.1.86). Catalysed by ketol-acid reductoisomerase: ilvC.
* Alternative to steps 2-3: (S)-2-Acetolactate => (R)-2,3-Dihydroxy-3-methylbutanoate. (R)-2,3-Dihydroxy-3-methylbutanoate + NADP+ <=> (S)-2-Acetolactate + NADPH + H+ (R04439, EC 1.1.1.86). Catalysed by ketol-acid reductoisomerase: ilvC.
4) (R)-2,3-Dihydroxy-3-methylbutanoate <=> 3-Methyl-2-oxobutanoic acid. (R)-2,3-Dihydroxy-3-methylbutanoate <=> 3-Methyl-2-oxobutanoic acid + H2O (R04441, EC 4.2.1.9). Catalysed by dihydroxy-acid dehydratase: ilvD (RlegWSM1455_07565).
5) 3-Methyl-2-oxobutanoic acid <=> L-Valine. L-Valine + 2-Oxoglutarate <=> 3-Methyl-2-oxobutanoic acid + L-Glutamate (R01214, EC 2.6.1.42). Catalysed by branched-chain amino acid aminotransferase: RlegWSM1455_04850, RlegWSM1455_13795.
6) New starting compound: 2-Oxobutanoate <=> (S)-2-Aceto-2-hydroxybutanoate. Pyruvate + 2-Oxobutanoate <=> (S)-2-Aceto-2-hydroxybutanoate + CO2 (R08648, EC 2.2.1.6). Catalysed by acetolactate synthase I/II/III large subunit: ilvB, RlegWSM1455_14045, RlegWSM1455_14530, RlegWSM1455_23320, RlegWSM1455_24880, RlegWSM1455_27805, RlegWSM1455_28745; acetolactate synthase I/III small subunit: ilvN.
7) (S)-2-Aceto-2-hydroxybutanoate <=> (R)-3-Hydroxy-3-methyl-2-oxopentanoate (R05069, EC 1.1.1.86). Catalysed by ketol-acid reductoisomerase: ilvC.
8) (R)-3-Hydroxy-3-methyl-2-oxopentanoate <=> (R)-2,3-Dihydroxy-3-methylpentanoate. (R)-2,3-Dihydroxy-3-methylpentanoate + NADP+ <=> (R)-3-Hydroxy-3-methyl-2-oxopentanoate + NADPH + H+ (R05068, EC 1.1.1.86). Catalysed by ketol-acid reductoisomerase: ilvC.
9) (R)-2,3-Dihydroxy-3-methylpentanoate <=> (S)-3-Methyl-2-oxopentanoic acid. (R)-2,3-Dihydroxy-3-methylpentanoate <=> (S)-3-Methyl-2-oxopentanoic acid + H2O (R05070, EC 4.2.1.9). Catalysed by dihydroxy-acid dehydratase: ilvD.
10) (S)-3-Methyl-2-oxopentanoic acid <=> L-Isoleucine. L-Isoleucine + 2-Oxoglutarate <=> (S)-3-Methyl-2-oxopentanoic acid + L-Glutamate (R02199, EC 2.6.1.42). Catalysed by branched-chain amino acid aminotransferase: RlegWSM1455_04850, RlegWSM1455_13795.

## Histidine biosynthesis, PRPP => histidine (module M00026, complete in this genome)
1) 5-Phospho-alpha-D-ribose 1-diphosphate <=> 1-(5-Phospho-D-ribosyl)-ATP. 1-(5-Phospho-D-ribosyl)-ATP + Diphosphate <=> ATP + 5-Phospho-alpha-D-ribose 1-diphosphate (R01071, EC 2.4.2.17). Catalysed by ATP phosphoribosyltransferase: hisG (RlegWSM1455_02375); ATP phosphoribosyltransferase regulatory subunit: RlegWSM1455_02370.
2) 1-(5-Phospho-D-ribosyl)-ATP <=> Phosphoribosyl-AMP. 1-(5-Phospho-D-ribosyl)-ATP + H2O <=> Phosphoribosyl-AMP + Diphosphate (R04035, EC 3.6.1.31). Catalysed by phosphoribosyl-ATP pyrophosphohydrolase: RlegWSM1455_21570.
3) Phosphoribosyl-AMP <=> 5-(5-Phospho-D-ribosylaminoformimino)-1-(5-phosphoribosyl)-imidazole-4-carboxamide. Phosphoribosyl-AMP + H2O <=> 5-(5-Phospho-D-ribosylaminoformimino)-1-(5-phosphoribosyl)-imidazole-4-carboxamide (R04037, EC 3.5.4.19). Catalysed by phosphoribosyl-AMP cyclohydrolase: hisI (RlegWSM1455_10380).
4) 5-(5-Phospho-D-ribosylaminoformimino)-1-(5-phosphoribosyl)-imidazole-4-carboxamide <=> N-(5'-Phospho-D-1'-ribulosylformimino)-5-amino-1-(5''-phospho-D-ribosyl)-4-imidazolecarboxamide (R04640, EC 5.3.1.16). Catalysed by phosphoribosylformimino-5-aminoimidazole carboxamide ribotide isomerase: hisA (RlegWSM1455_21580).
5) N-(5'-Phospho-D-1'-ribulosylformimino)-5-amino-1-(5''-phospho-D-ribosyl)-4-imidazolecarboxamide <=> D-erythro-1-(Imidazol-4-yl)glycerol 3-phosphate. N-(5'-Phospho-D-1'-ribulosylformimino)-5-amino-1-(5''-phospho-D-ribosyl)-4-imidazolecarboxamide + L-Glutamine <=> D-erythro-1-(Imidazol-4-yl)glycerol 3-phosphate + 1-(5'-Phosphoribosyl)-5-amino-4-imidazolecarboxamide + L-Glutamate (R04558, EC 4.3.2.10). Catalysed by imidazole glycerol-phosphate synthase subunit HisF: hisF (RlegWSM1455_21575); imidazole glycerol-phosphate synthase subunit HisH: hisH (RlegWSM1455_21595).
6) D-erythro-1-(Imidazol-4-yl)glycerol 3-phosphate <=> 3-(Imidazol-4-yl)-2-oxopropyl phosphate. D-erythro-1-(Imidazol-4-yl)glycerol 3-phosphate <=> 3-(Imidazol-4-yl)-2-oxopropyl phosphate + H2O (R03457, EC 4.2.1.19). Catalysed by imidazoleglycerol-phosphate dehydratase: hisB (RlegWSM1455_21605).
7) 3-(Imidazol-4-yl)-2-oxopropyl phosphate <=> L-Histidinol phosphate. L-Histidinol phosphate + 2-Oxoglutarate <=> 3-(Imidazol-4-yl)-2-oxopropyl phosphate + L-Glutamate (R03243, EC 2.6.1.9). Catalysed by histidinol-phosphate aminotransferase: RlegWSM1455_05645, hisC (RlegWSM1455_19555), hisC (RlegWSM1455_20870).
8) L-Histidinol phosphate <=> L-Histidinol. L-Histidinol phosphate + H2O <=> L-Histidinol + Orthophosphate (R03013, EC 3.1.3.15). Catalysed by histidinol-phosphatase: hisN (RlegWSM1455_18315), hisN (RlegWSM1455_29635).
9) L-Histidinol <=> L-Histidinal. L-Histidinol + NAD+ <=> L-Histidinal + NADH + H+ (R03012, EC 1.1.1.23). Catalysed by histidinol dehydrogenase: hisD (RlegWSM1455_01250).
10) L-Histidinal <=> L-Histidine. L-Histidinal + H2O + NAD+ <=> L-Histidine + NADH + H+ (R01163, EC 1.1.1.23). Catalysed by histidinol dehydrogenase: hisD.

## Shikimate pathway, phosphoenolpyruvate + erythrose-4P => chorismate (module M00022, complete in this genome)
1) Phosphoenolpyruvate + D-Erythrose 4-phosphate <=> 2-Dehydro-3-deoxy-D-arabino-heptonate 7-phosphate. Phosphoenolpyruvate + D-Erythrose 4-phosphate + H2O <=> 2-Dehydro-3-deoxy-D-arabino-heptonate 7-phosphate + Orthophosphate (R01826, EC 2.5.1.54). Catalysed by 3-deoxy-7-phosphoheptulonate synthase: RlegWSM1455_11160, RlegWSM1455_11195.
2) 2-Dehydro-3-deoxy-D-arabino-heptonate 7-phosphate <=> 3-Dehydroquinate. 2-Dehydro-3-deoxy-D-arabino-heptonate 7-phosphate <=> 3-Dehydroquinate + Orthophosphate (R03083, EC 4.2.3.4). Catalysed by 3-dehydroquinate synthase: aroB (RlegWSM1455_19630).
3) 3-Dehydroquinate <=> 3-Dehydroshikimate. 3-Dehydroquinate <=> 3-Dehydroshikimate + H2O (R03084, EC 4.2.1.10). Catalysed by 3-dehydroquinate dehydratase II: aroQ (RlegWSM1455_08620), RlegWSM1455_29505.
4) 3-Dehydroshikimate <=> Shikimate. Shikimate + NADP+ <=> 3-Dehydroshikimate + NADPH + H+ (R02413, EC 1.1.1.25). Catalysed by shikimate dehydrogenase: RlegWSM1455_21380.
5) Shikimate <=> Shikimate 3-phosphate. ATP + Shikimate <=> ADP + Shikimate 3-phosphate (R02412, EC 2.7.1.71). Catalysed by shikimate kinase: RlegWSM1455_19635.
6) Shikimate 3-phosphate <=> 5-O-(1-Carboxyvinyl)-3-phosphoshikimate. Phosphoenolpyruvate + Shikimate 3-phosphate <=> Orthophosphate + 5-O-(1-Carboxyvinyl)-3-phosphoshikimate (R03460, EC 2.5.1.19). Catalysed by 3-phosphoshikimate 1-carboxyvinyltransferase: aroA (RlegWSM1455_02740), aroA (RlegWSM1455_21985).
7) 5-O-(1-Carboxyvinyl)-3-phosphoshikimate <=> Chorismate. 5-O-(1-Carboxyvinyl)-3-phosphoshikimate <=> Chorismate + Orthophosphate (R01714, EC 4.2.3.5). Catalysed by chorismate synthase: aroC (RlegWSM1455_03030).

## Tryptophan biosynthesis, chorismate => tryptophan (module M00023, complete in this genome)
1) Chorismate <=> Anthranilate. Chorismate + Ammonia <=> Anthranilate + Pyruvate + H2O (R00985, EC 4.1.3.27). Catalysed by anthranilate synthase: RlegWSM1455_15455. Alternatively: Chorismate + L-Glutamine <=> Anthranilate + Pyruvate + L-Glutamate (R00986, EC 4.1.3.27). Catalysed by anthranilate synthase: RlegWSM1455_15455.
2) Anthranilate <=> N-(5-Phospho-D-ribosyl)anthranilate. N-(5-Phospho-D-ribosyl)anthranilate + Diphosphate <=> Anthranilate + 5-Phospho-alpha-D-ribose 1-diphosphate (R01073, EC 2.4.2.18). Catalysed by anthranilate phosphoribosyltransferase: trpD (RlegWSM1455_10200).
3) N-(5-Phospho-D-ribosyl)anthranilate <=> 1-(2-Carboxyphenylamino)-1-deoxy-D-ribulose 5-phosphate (R03509, EC 5.3.1.24). Catalysed by phosphoribosylanthranilate isomerase: RlegWSM1455_21465.
4) 1-(2-Carboxyphenylamino)-1-deoxy-D-ribulose 5-phosphate <=> Indoleglycerol phosphate. 1-(2-Carboxyphenylamino)-1-deoxy-D-ribulose 5-phosphate <=> Indoleglycerol phosphate + CO2 + H2O (R03508, EC 4.1.1.48). Catalysed by indole-3-glycerol phosphate synthase: trpC (RlegWSM1455_10205).
5) Indoleglycerol phosphate <=> L-Tryptophan. L-Serine + Indoleglycerol phosphate <=> L-Tryptophan + D-Glyceraldehyde 3-phosphate + H2O (R02722, EC 4.2.1.20). Catalysed by tryptophan synthase alpha chain: trpA (RlegWSM1455_21475); tryptophan synthase beta chain: trpB (RlegWSM1455_21470).

## Glyoxylate cycle (module M00012, complete in this genome)
1) Acetyl-CoA + Oxaloacetate <=> Citrate. Citrate + CoA <=> Acetyl-CoA + H2O + Oxaloacetate (R00351, EC 2.3.3.1). Catalysed by citrate synthase: gltA (RlegWSM1455_08945), RlegWSM1455_10270, RlegWSM1455_10275.
2) Citrate <=> cis-Aconitate. Citrate <=> cis-Aconitate + H2O (R01325, EC 4.2.1.3). Catalysed by aconitate hydratase: acnA (RlegWSM1455_20365).
3) cis-Aconitate <=> Isocitrate. Isocitrate <=> cis-Aconitate + H2O (R01900, EC 4.2.1.3). Catalysed by aconitate hydratase: acnA.
4) Isocitrate <=> Glyoxylate. Isocitrate <=> Succinate + Glyoxylate (R00479, EC 4.1.3.1). Catalysed by isocitrate/methylisocitrate lyase: aceA (RlegWSM1455_01930).
5) Acetyl-CoA + Glyoxylate <=> (S)-Malate. (S)-Malate + CoA <=> Acetyl-CoA + H2O + Glyoxylate (R00472, EC 2.3.3.9). Catalysed by malate synthase: RlegWSM1455_21635.
6) (S)-Malate <=> Oxaloacetate. (S)-Malate + NAD+ <=> Oxaloacetate + NADH + H+ (R00342, EC 1.1.1.37). Catalysed by malate dehydrogenase: mdh (RlegWSM1455_20050).

## Threonine biosynthesis, aspartate => homoserine => threonine (module M00018, complete in this genome)
1) L-Aspartate <=> 4-Phospho-L-aspartate. ATP + L-Aspartate <=> ADP + 4-Phospho-L-aspartate (R00480, EC 2.7.2.4). Catalysed by aspartate kinase: RlegWSM1455_19280.
2) 4-Phospho-L-aspartate <=> L-Aspartate 4-semialdehyde. L-Aspartate 4-semialdehyde + Orthophosphate + NADP+ <=> 4-Phospho-L-aspartate + NADPH + H+ (R02291, EC 1.2.1.11). Catalysed by aspartate-semialdehyde dehydrogenase: RlegWSM1455_21220.
3) L-Aspartate 4-semialdehyde <=> L-Homoserine. L-Homoserine + NAD+ <=> L-Aspartate 4-semialdehyde + NADH + H+ (R01773, EC 1.1.1.3). Catalysed by homoserine dehydrogenase: RlegWSM1455_08655. Alternatively: L-Homoserine + NADP+ <=> L-Aspartate 4-semialdehyde + NADPH + H+ (R01775, EC 1.1.1.3). Catalysed by homoserine dehydrogenase: RlegWSM1455_08655.
4) L-Homoserine <=> O-Phospho-L-homoserine. ATP + L-Homoserine <=> ADP + O-Phospho-L-homoserine (R01771, EC 2.7.1.39). Catalysed by homoserine kinase type II: RlegWSM1455_03150.
5) O-Phospho-L-homoserine <=> L-Threonine. O-Phospho-L-homoserine + H2O <=> L-Threonine + Orthophosphate (R01466, EC 4.2.3.1). Catalysed by threonine synthase: thrC (RlegWSM1455_03275).

## Trehalose biosynthesis, D-glucose-1P => trehalose (module M00565, complete in this genome)
1) D-Glucose 1-phosphate <=> ADP-glucose. ATP + D-Glucose 1-phosphate <=> Diphosphate + ADP-glucose (R00948, EC 2.7.7.27). Catalysed by glucose-1-phosphate adenylyltransferase: glgC (RlegWSM1455_18445).
2) ADP-glucose <=> Amylose. ADP-glucose + Amylose <=> ADP + Amylose (R02421, EC 2.4.1.21). Catalysed by starch synthase: glgA (RlegWSM1455_18450).
3) Amylose <=> Starch (R02110, EC 2.4.1.18). Catalysed by 1,4-alpha-glucan branching enzyme: RlegWSM1455_09765, glgB (RlegWSM1455_18440), glgB (RlegWSM1455_28740), treZ (RlegWSM1455_28805).
4) Starch <=> Maltodextrin. Starch + n H2O <=> (n+1) Maltodextrin (R11261, EC 3.2.1.68). Catalysed by isoamylase: glgX (RlegWSM1455_30155).
5) Maltodextrin <=> 1-alpha-D-[(1->4)-alpha-D-Glucosyl](n-1)-alpha-D-glucopyranoside (R01824, EC 5.4.99.15). Catalysed by (1->4)-alpha-D-glucan 1-alpha-D-glucosylmutase: treY (RlegWSM1455_29230).
6) 1-alpha-D-[(1->4)-alpha-D-Glucosyl](n-1)-alpha-D-glucopyranoside <=> alpha,alpha-Trehalose. 1-alpha-D-[(1->4)-alpha-D-Glucosyl](n-1)-alpha-D-glucopyranoside + H2O <=> alpha,alpha-Trehalose + Maltodextrin (R11256, EC 3.2.1.141). Catalysed by maltooligosyltrehalose trehalohydrolase: RlegWSM1455_16480.

## Leucine biosynthesis, 2-oxoisovalerate => 2-oxoisocaproate (module M00432, complete in this genome)
1) 3-Methyl-2-oxobutanoic acid + Acetyl-CoA <=> alpha-Isopropylmalate. alpha-Isopropylmalate + CoA <=> Acetyl-CoA + 3-Methyl-2-oxobutanoic acid + H2O (R01213, EC 2.3.3.13). Catalysed by 2-isopropylmalate synthase: cimA (RlegWSM1455_05945), leuA (RlegWSM1455_15415).
2) alpha-Isopropylmalate <=> (2R,3S)-3-Isopropylmalate. alpha-Isopropylmalate <=> 2-Isopropylmaleate + H2O (R03968, EC 4.2.1.33). Catalysed by 3-isopropylmalate/(R)-2-methylmalate dehydratase large subunit: leuC (RlegWSM1455_20465); 3-isopropylmalate/(R)-2-methylmalate dehydratase small subunit: leuD (RlegWSM1455_21190). Then: (2R,3S)-3-Isopropylmalate <=> 2-Isopropylmaleate + H2O (R04001, EC 4.2.1.33). Catalysed by 3-isopropylmalate/(R)-2-methylmalate dehydratase large subunit: leuC; 3-isopropylmalate/(R)-2-methylmalate dehydratase small subunit: leuD.
3) (2R,3S)-3-Isopropylmalate => 4-Methyl-2-oxopentanoate. (2R,3S)-3-Isopropylmalate + NAD+ <=> (2S)-2-Isopropyl-3-oxosuccinate + NADH + H+ (R04426, EC 1.1.1.85). Catalysed by 3-isopropylmalate dehydrogenase: leuB (RlegWSM1455_21200). Then: 4-Methyl-2-oxopentanoate + CO2 <=> (2S)-2-Isopropyl-3-oxosuccinate (R01652). Non-enzymatic.

## Phenylalanine biosynthesis, chorismate => phenylpyruvate => phenylalanine (module M00024, complete in this genome)
1) Chorismate <=> Prephenate (R01715, EC 5.4.99.5). Catalysed by chorismate mutase: RlegWSM1455_20430, RlegWSM1455_26220.
2) Prephenate <=> Phenylpyruvate. Prephenate <=> Phenylpyruvate + H2O + CO2 (R01373, EC 4.2.1.51). Catalysed by prephenate dehydratase: RlegWSM1455_22355.
3) Phenylpyruvate <=> L-Phenylalanine. L-Phenylalanine + 2-Oxoglutarate <=> Phenylpyruvate + L-Glutamate (R00694, EC 2.6.1.1, 2.6.1.57, 2.6.1.9). Catalysed by aspartate aminotransferase: RlegWSM1455_15070, RlegWSM1455_34055; histidinol-phosphate aminotransferase: RlegWSM1455_05645, hisC; aromatic-amino-acid transaminase: RlegWSM1455_28750.

## Tyrosine biosynthesis, chorismate => arogenate => tyrosine (module M00040, complete in this genome)
1) Chorismate <=> Prephenate. Reaction R01715 (RlegWSM1455_20430, RlegWSM1455_26220), as in step 1 of module M00024.
2) Prephenate <=> L-Arogenate. Oxaloacetate + L-Arogenate <=> L-Aspartate + Prephenate (R01731, EC 2.6.1.57). Catalysed by aromatic-amino-acid transaminase: RlegWSM1455_28750.
3) L-Arogenate <=> L-Tyrosine. L-Arogenate + NAD+ <=> L-Tyrosine + CO2 + NADH + H+ (R00732, EC 1.3.1.43). Catalysed by cyclohexadieny/prephenate dehydrogenase: RlegWSM1455_19550.

## Cysteine biosynthesis, serine => cysteine (module M00021, complete in this genome)
1) L-Serine <=> O-Acetyl-L-serine. L-Serine + Acetyl-CoA <=> O-Acetyl-L-serine + CoA (R00586, EC 2.3.1.30). Catalysed by serine O-acetyltransferase: cysE (RlegWSM1455_08805), cysE (RlegWSM1455_18620).
2) O-Acetyl-L-serine + Hydrogen sulfide <=> L-Cysteine. O-Acetyl-L-serine + Hydrogen sulfide <=> L-Cysteine + Acetate (R00897, EC 2.5.1.47). Catalysed by cysteine synthase: RlegWSM1455_08045, cysK (RlegWSM1455_23735).

## Riboflavin biosynthesis, plants and bacteria, GTP => riboflavin/FMN/FAD (module M00125, partly present)
1) GTP <=> 2,5-Diamino-6-(5-phospho-D-ribosylamino)pyrimidin-4(3H)-one. GTP + 4 H2O <=> Formate + 2,5-Diamino-6-(5-phospho-D-ribosylamino)pyrimidin-4(3H)-one + 2 Orthophosphate (R00425, EC 3.5.4.25). Catalysed by 3,4-dihydroxy 2-butanone 4-phosphate synthase / GTP cyclohydrolase II: ribB (RlegWSM1455_03025).
2) 2,5-Diamino-6-(5-phospho-D-ribosylamino)pyrimidin-4(3H)-one <=> 5-Amino-6-(5'-phosphoribosylamino)uracil. 2,5-Diamino-6-(5-phospho-D-ribosylamino)pyrimidin-4(3H)-one + H2O <=> 5-Amino-6-(5'-phosphoribosylamino)uracil + Ammonia (R03459, EC 3.5.4.26). Catalysed by diaminohydroxyphosphoribosylaminopyrimidine deaminase / 5-amino-6-(5-phosphoribosylamino)uracil reductase: ribD (RlegWSM1455_06395).
3) 5-Amino-6-(5'-phosphoribosylamino)uracil <=> 5-Amino-6-(5'-phospho-D-ribitylamino)uracil. 5-Amino-6-(5'-phospho-D-ribitylamino)uracil + NADP+ <=> 5-Amino-6-(5'-phosphoribosylamino)uracil + NADPH + H+ (R03458, EC 1.1.1.193). Catalysed by diaminohydroxyphosphoribosylaminopyrimidine deaminase / 5-amino-6-(5-phosphoribosylamino)uracil reductase: ribD.
4) 5-Amino-6-(5'-phospho-D-ribitylamino)uracil <=> 5-Amino-6-(1-D-ribitylamino)uracil. Reaction R07280. No gene is listed for this step.
5) New starting compound: D-Ribulose 5-phosphate <=> L-3,4-Dihydroxybutan-2-one 4-phosphate. D-Ribulose 5-phosphate <=> L-3,4-Dihydroxybutan-2-one 4-phosphate + Formate (R07281, EC 4.1.99.12). Catalysed by 3,4-dihydroxy 2-butanone 4-phosphate synthase: ribB (RlegWSM1455_11370); 3,4-dihydroxy 2-butanone 4-phosphate synthase / GTP cyclohydrolase II: ribB.
6) 5-Amino-6-(1-D-ribitylamino)uracil + L-3,4-Dihydroxybutan-2-one 4-phosphate <=> 6,7-Dimethyl-8-(D-ribityl)lumazine. 5-Amino-6-(1-D-ribitylamino)uracil + L-3,4-Dihydroxybutan-2-one 4-phosphate <=> 6,7-Dimethyl-8-(D-ribityl)lumazine + 2 H2O + Orthophosphate (R04457, EC 2.5.1.78). Catalysed by 6,7-dimethyl-8-ribityllumazine synthase: ribH (RlegWSM1455_06420), RlegWSM1455_13550.
7) 6,7-Dimethyl-8-(D-ribityl)lumazine <=> Riboflavin. 2 6,7-Dimethyl-8-(D-ribityl)lumazine <=> Riboflavin + 5-Amino-6-(1-D-ribitylamino)uracil (R00066, EC 2.5.1.9). Catalysed by riboflavin synthase: RlegWSM1455_06400.
8) Riboflavin <=> FMN. ATP + Riboflavin <=> ADP + FMN (R00549, EC 2.7.1.26). Catalysed by riboflavin kinase / FMN adenylyltransferase: RlegWSM1455_02410.
9) FMN <=> FAD. ATP + FMN <=> Diphosphate + FAD (R00161, EC 2.7.7.2). Catalysed by riboflavin kinase / FMN adenylyltransferase: RlegWSM1455_02410.

## Heme biosynthesis, plants and bacteria, glutamate => heme (module M00121, partly present)
1) L-Glutamate <=> L-Glutamyl-tRNA(Glu). tRNA(Glu) + L-Glutamate + ATP <=> L-Glutamyl-tRNA(Glu) + Diphosphate + AMP (R05578, EC 6.1.1.17). Catalysed by glutamyl-tRNA synthetase: gltX (RlegWSM1455_18780).
2) L-Glutamyl-tRNA(Glu) <=> (S)-4-Amino-5-oxopentanoate. Reaction R04109. No gene is listed for this step.
3) (S)-4-Amino-5-oxopentanoate <=> 5-Aminolevulinate. 5-Aminolevulinate <=> (S)-4-Amino-5-oxopentanoate (R02272, EC 5.4.3.8). Catalysed by glutamate-1-semialdehyde 2,1-aminomutase: RlegWSM1455_27800.
4) 5-Aminolevulinate <=> Porphobilinogen. 2 5-Aminolevulinate <=> Porphobilinogen + 2 H2O (R00036, EC 4.2.1.24). Catalysed by porphobilinogen synthase: hemB (RlegWSM1455_06345).
5) Porphobilinogen <=> Hydroxymethylbilane. 4 Porphobilinogen + H2O <=> Hydroxymethylbilane + 4 Ammonia (R00084, EC 2.5.1.61). Catalysed by hydroxymethylbilane synthase: hemC (RlegWSM1455_20165).
6) Hydroxymethylbilane <=> Uroporphyrinogen III. Hydroxymethylbilane <=> Uroporphyrinogen III + H2O (R03165, EC 4.2.1.75). Catalysed by uroporphyrinogen-III synthase: RlegWSM1455_20170.
7) Uroporphyrinogen III <=> Coproporphyrinogen III. Uroporphyrinogen III <=> Coproporphyrinogen III + 4 CO2 (R03197, EC 4.1.1.37). Catalysed by uroporphyrinogen decarboxylase: hemE (RlegWSM1455_21360).
8) Coproporphyrinogen III <=> Protoporphyrinogen IX. Coproporphyrinogen III + Oxygen <=> Protoporphyrinogen IX + 2 CO2 + 2 H2O (R03220, EC 1.3.3.3). Catalysed by coproporphyrinogen III oxidase: hemF (RlegWSM1455_15315).
9) Protoporphyrinogen IX => Protoporphyrin. Protoporphyrinogen IX + 3 Acceptor <=> Protoporphyrin + 3 Reduced acceptor (R12605, EC 1.3.99.-). Catalysed by protoporphyrinogen IX oxidase: hemJ (RlegWSM1455_21355).
10) Protoporphyrin <=> Heme. Protoporphyrin + Fe2+ <=> Heme + 2 H+ (R00310, EC 4.98.1.1). Catalysed by protoporphyrin/coproporphyrin ferrochelatase: hemH (RlegWSM1455_18240).

## C5 isoprenoid biosynthesis, non-mevalonate pathway (module M00096, partly present)
1) D-Glyceraldehyde 3-phosphate + Pyruvate <=> 1-Deoxy-D-xylulose 5-phosphate. Pyruvate + D-Glyceraldehyde 3-phosphate <=> 1-Deoxy-D-xylulose 5-phosphate + CO2 (R05636, EC 2.2.1.7). Catalysed by 1-deoxy-D-xylulose-5-phosphate synthase: dxs (RlegWSM1455_02875).
2) 1-Deoxy-D-xylulose 5-phosphate <=> 2-C-Methyl-D-erythritol 4-phosphate. 2-C-Methyl-D-erythritol 4-phosphate + NADP+ <=> 1-Deoxy-D-xylulose 5-phosphate + NADPH + H+ (R05688, EC 1.1.1.267). Catalysed by 1-deoxy-D-xylulose-5-phosphate reductoisomerase: dxr (RlegWSM1455_19730).
3) 2-C-Methyl-D-erythritol 4-phosphate <=> 4-(Cytidine 5'-diphospho)-2-C-methyl-D-erythritol. 2-C-Methyl-D-erythritol 4-phosphate + CTP <=> 4-(Cytidine 5'-diphospho)-2-C-methyl-D-erythritol + Diphosphate (R05633, EC 2.7.7.60). Catalysed by 2-C-methyl-D-erythritol 4-phosphate cytidylyltransferase / 2-C-methyl-D-erythritol 2,4-cyclodiphosphate synthase: RlegWSM1455_09045.
4) 4-(Cytidine 5'-diphospho)-2-C-methyl-D-erythritol <=> 2-Phospho-4-(cytidine 5'-diphospho)-2-C-methyl-D-erythritol. 4-(Cytidine 5'-diphospho)-2-C-methyl-D-erythritol + ATP <=> 2-Phospho-4-(cytidine 5'-diphospho)-2-C-methyl-D-erythritol + ADP (R05634, EC 2.7.1.148). Catalysed by 4-diphosphocytidyl-2-C-methyl-D-erythritol kinase: RlegWSM1455_02660.
5) 2-Phospho-4-(cytidine 5'-diphospho)-2-C-methyl-D-erythritol <=> 2-C-Methyl-D-erythritol 2,4-cyclodiphosphate. 2-Phospho-4-(cytidine 5'-diphospho)-2-C-methyl-D-erythritol <=> 2-C-Methyl-D-erythritol 2,4-cyclodiphosphate + CMP (R05637, EC 4.6.1.12). Catalysed by 2-C-methyl-D-erythritol 4-phosphate cytidylyltransferase / 2-C-methyl-D-erythritol 2,4-cyclodiphosphate synthase: RlegWSM1455_09045.
6) 2-C-Methyl-D-erythritol 2,4-cyclodiphosphate <=> 1-Hydroxy-2-methyl-2-butenyl 4-diphosphate. 2-C-Methyl-D-erythritol 2,4-cyclodiphosphate + 2 Reduced ferredoxin <=> 1-Hydroxy-2-methyl-2-butenyl 4-diphosphate + H2O + 2 Oxidized ferredoxin (R08689, EC 1.17.7.1). Catalysed by (E)-4-hydroxy-3-methylbut-2-enyl-diphosphate synthase: ispG (RlegWSM1455_20875). Alternatively: 1-Hydroxy-2-methyl-2-butenyl 4-diphosphate + H2O + Oxidized flavodoxin <=> 2-C-Methyl-D-erythritol 2,4-cyclodiphosphate + Reduced flavodoxin (R10859, EC 1.17.7.3). Catalysed by (E)-4-hydroxy-3-methylbut-2-enyl-diphosphate synthase: ispG.
7) 1-Hydroxy-2-methyl-2-butenyl 4-diphosphate <=> Isopentenyl diphosphate. 1-Hydroxy-2-methyl-2-butenyl 4-diphosphate + 2 Reduced ferredoxin + 2 H+ <=> Isopentenyl diphosphate + 2 Oxidized ferredoxin + H2O (R05884, EC 1.17.7.4). Catalysed by 4-hydroxy-3-methylbut-2-en-1-yl diphosphate reductase: ispH (RlegWSM1455_03145).
8) Isopentenyl diphosphate <=> Dimethylallyl diphosphate. Reaction R01123. No gene is listed for this step.

## Lysine biosynthesis, DAP aminotransferase pathway, aspartate => lysine (module M00527, partly present)
1) L-Aspartate <=> 4-Phospho-L-aspartate. Reaction R00480 (RlegWSM1455_19280), as in step 1 of module M00018.
2) 4-Phospho-L-aspartate <=> L-Aspartate 4-semialdehyde. Reaction R02291 (RlegWSM1455_21220), as in step 2 of module M00018.
3) L-Aspartate 4-semialdehyde <=> (2S,4S)-4-Hydroxy-2,3,4,5-tetrahydrodipicolinate. L-Aspartate 4-semialdehyde + Pyruvate <=> (2S,4S)-4-Hydroxy-2,3,4,5-tetrahydrodipicolinate + H2O (R10147, EC 4.3.3.7). Catalysed by 4-hydroxy-tetrahydrodipicolinate synthase: dapA (RlegWSM1455_05760), RlegWSM1455_14055, RlegWSM1455_15855, RlegWSM1455_19980, RlegWSM1455_23940, RlegWSM1455_25400, RlegWSM1455_29085, RlegWSM1455_31890.
4) (2S,4S)-4-Hydroxy-2,3,4,5-tetrahydrodipicolinate <=> 2,3,4,5-Tetrahydrodipicolinate. 2,3,4,5-Tetrahydrodipicolinate + NAD+ + H2O <=> (2S,4S)-4-Hydroxy-2,3,4,5-tetrahydrodipicolinate + NADH + H+ (R04198, EC 1.17.1.8). Catalysed by 4-hydroxy-tetrahydrodipicolinate reductase: dapB (RlegWSM1455_12810), dapB (RlegWSM1455_22550). Alternatively: 2,3,4,5-Tetrahydrodipicolinate + NADP+ + H2O <=> (2S,4S)-4-Hydroxy-2,3,4,5-tetrahydrodipicolinate + NADPH + H+ (R04199, EC 1.17.1.8). Catalysed by 4-hydroxy-tetrahydrodipicolinate reductase: dapB.
5) 2,3,4,5-Tetrahydrodipicolinate <=> LL-2,6-Diaminoheptanedioate. Reaction R07613. No gene is listed for this step.
6) LL-2,6-Diaminoheptanedioate <=> meso-2,6-Diaminoheptanedioate (R02735, EC 5.1.1.7). Catalysed by diaminopimelate epimerase: dapF (RlegWSM1455_20415).
7) meso-2,6-Diaminoheptanedioate <=> L-Lysine. meso-2,6-Diaminoheptanedioate <=> L-Lysine + CO2 (R00451, EC 4.1.1.20). Catalysed by diaminopimelate decarboxylase: lysA (RlegWSM1455_19490).

## Siroheme biosynthesis, glutamyl-tRNA => siroheme (module M00846, partly present)
1) L-Glutamyl-tRNA(Glu) <=> (S)-4-Amino-5-oxopentanoate. Reaction R04109. No gene is listed for this step.
2) (S)-4-Amino-5-oxopentanoate <=> 5-Aminolevulinate. Reaction R02272 (RlegWSM1455_27800), as in step 3 of module M00121.
3) 5-Aminolevulinate <=> Porphobilinogen. Reaction R00036 (hemB), as in step 4 of module M00121.
4) Porphobilinogen <=> Hydroxymethylbilane. Reaction R00084 (hemC), as in step 5 of module M00121.
5) Hydroxymethylbilane <=> Uroporphyrinogen III. Reaction R03165 (RlegWSM1455_20170), as in step 6 of module M00121.
6) Uroporphyrinogen III <=> Precorrin 2. 2 S-Adenosyl-L-methionine + Uroporphyrinogen III <=> 2 S-Adenosyl-L-homocysteine + Precorrin 2 (R03194, EC 2.1.1.107). Catalysed by uroporphyrin-III C-methyltransferase / precorrin-2 dehydrogenase / sirohydrochlorin ferrochelatase: cysG (RlegWSM1455_09105); uroporphyrin-III C-methyltransferase: cobA (RlegWSM1455_11900).
7) Precorrin 2 <=> Sirohydrochlorin. Precorrin 2 + NAD+ <=> Sirohydrochlorin + NADH + H+ (R03947, EC 1.3.1.76). Catalysed by uroporphyrin-III C-methyltransferase / precorrin-2 dehydrogenase / sirohydrochlorin ferrochelatase: cysG.
8) Sirohydrochlorin <=> Siroheme. Siroheme + 2 H+ <=> Fe2+ + Sirohydrochlorin (R02864, EC 4.99.1.4). Catalysed by uroporphyrin-III C-methyltransferase / precorrin-2 dehydrogenase / sirohydrochlorin ferrochelatase: cysG.

## Ubiquinone biosynthesis, prokaryotes, chorismate (+ polyprenyl-PP) => ubiquinol (module M00117, partly present)
1) Chorismate <=> 4-Hydroxybenzoate. Reaction R01302. No gene is listed for this step.
2) 4-Hydroxybenzoate + all-trans-Polyprenyl diphosphate <=> 4-Hydroxy-3-polyprenylbenzoate. all-trans-Polyprenyl diphosphate + 4-Hydroxybenzoate <=> 4-Hydroxy-3-polyprenylbenzoate + Diphosphate (R05000, EC 2.5.1.39). Catalysed by 4-hydroxybenzoate polyprenyltransferase: ubiA (RlegWSM1455_02795).
3) 4-Hydroxy-3-polyprenylbenzoate <=> 2-Polyprenylphenol. Reaction R04985. No gene is listed for this step.
4) 2-Polyprenylphenol <=> 2-Polyprenyl-6-hydroxyphenol. Reaction R08768. No gene is listed for this step.
5) 2-Polyprenyl-6-hydroxyphenol <=> 2-Polyprenyl-6-methoxyphenol. 2-Polyprenyl-6-hydroxyphenol + S-Adenosyl-L-methionine <=> 2-Polyprenyl-6-methoxyphenol + S-Adenosyl-L-homocysteine (R08769, EC 2.1.1.222). Catalysed by 2-polyprenyl-6-hydroxyphenyl methylase / 3-demethylubiquinone-9 3-methyltransferase: ubiG (RlegWSM1455_19285).
6) 2-Polyprenyl-6-methoxyphenol <=> 2-Methoxy-6-all-trans-polyprenyl-1,4-benzoquinol. 2-Polyprenyl-6-methoxyphenol + Oxygen <=> 2-Methoxy-6-all-trans-polyprenyl-1,4-benzoquinol + H2O (R12658, EC 1.14.13.-). Catalysed by 2-octaprenyl-6-methoxyphenol hydroxylase: RlegWSM1455_09125, RlegWSM1455_20520.
7) 2-Methoxy-6-all-trans-polyprenyl-1,4-benzoquinol <=> 5-Methoxy-2-methyl-3-(all-trans-polyprenyl)benzene-1,4-diol. S-Adenosyl-L-methionine + 2-Methoxy-6-all-trans-polyprenyl-1,4-benzoquinol <=> S-Adenosyl-L-homocysteine + 5-Methoxy-2-methyl-3-(all-trans-polyprenyl)benzene-1,4-diol (R09737, EC 2.1.1.201). Catalysed by demethylmenaquinone methyltransferase / 2-methoxy-6-polyprenyl-1,4-benzoquinol methylase: ubiE (RlegWSM1455_23905).
8) 5-Methoxy-2-methyl-3-(all-trans-polyprenyl)benzene-1,4-diol <=> 3-Demethylubiquinol. Reaction R12067. No gene is listed for this step.
9) 3-Demethylubiquinol <=> Ubiquinol. S-Adenosyl-L-methionine + 3-Demethylubiquinol <=> S-Adenosyl-L-homocysteine + Ubiquinol (R12657, EC 2.1.1.64). Catalysed by 2-polyprenyl-6-hydroxyphenyl methylase / 3-demethylubiquinone-9 3-methyltransferase: ubiG.
